Gut microbiome atlas model msp_1054: Phenylalanine metabolism
Organism: [Clostridium] sp. CAG:780 (metagenomic species pangenome msp_1054)
5 reactions.
The model file names no subsystems; reactions are grouped by the subsystem or pathway that their identifiers have in BiGG, VMH, KEGG or MetaCyc, so a group may be only a fragment of its pathway.

reaction | equation | compartment | EC | gene rule | PMID
acetaldehyde:NAD+ oxidoreductase (CoA-acetylating) | NAD + CoA + Acetaldehyde => NADH + Acetyl-CoA + H+ | cytosol | 1.2.1.10 | - | -
L-Phenylalanine:2-oxoglutarate aminotransferase | 2-Oxoglutarate + L-Phenylalanine <=> L-Glutamate + Phenylpyruvate | cytosol | 2.6.1.1, 2.6.1.1, 2.6.1.9, 2.6.1.5, 2.6.1.57, 2.6.1.58, 2.6.1.9 | - | -
Succinyl-CoA:acetyl-CoA C-acyltransferase | CoA + 3-Oxoadipyl-CoA => Acetyl-CoA + Succinyl-CoA | cytosol | 2.3.1.16, 2.3.1.174 | - | -
S-Adenosyl-L-methionine:caffeoyl-CoA 3-O-methyltransferase | S-Adenosyl-L-methionine + Caffeoyl-CoA => S-Adenosyl-homocysteine + H+ + Feruloyl-CoA | cytosol | 2.1.1.104 | - | -
2-phenylacetamide amidohydrolase | H2O + H+ + 2-Phenylacetamide <=> NH3 + PACT | cytosol | 3.5.1.4 | - | -